Gut microbiome atlas model msp_0546: Methane metabolism
Organism: [Clostridium] sp. CAG:245 & CIM:MAG 941 (metagenomic species pangenome msp_0546)
3 reactions.
The model file names no subsystems; reactions are grouped by the subsystem or pathway that their identifiers have in BiGG, VMH, KEGG or MetaCyc, so a group may be only a fragment of its pathway.

reaction | equation | compartment | EC | gene rule | PMID
rxn00545: ATP:D-fructose-6-phosphate 1-phosphotransferase | ATP + D-fructose-6-phosphate => ADP + D-fructose-1,6-bisphosphate | cytosol | 2.7.1.11 | - | -
rxn00786: D-Fructose-1,6-bisphosphate D-glyceraldehyde-3-phosphate-lyase | D-fructose-1,6-bisphosphate <=> Glycerone-phosphate + Glyceraldehyde3-phosphate | cytosol | 4.1.2.13 | - | -
rxn06299: Hydrogen:(acceptor) oxidoreductase | Coenzyme F420 + H2 => Reduced coenzyme F420 | cytosol | 1.12.98.1 | - | -